Pathway: Purine metabolism - Wolbachia endosymbiont of Dirofilaria (Dirofilaria) immitis
KEGG pathway wef00230
Organism: Wolbachia endosymbiont of Dirofilaria (Dirofilaria) immitis (Prokaryotes > Bacteria > Alphaproteobacteria > Wolbachia)
The steps and any description are KEGG's general ones. This genome's genes are matched to them by orthology.
Class: Metabolism > Nucleotide metabolism

## De novo purine biosynthesis, PRPP + glutamine => IMP (module M00048, complete in this genome)
1) 5-Phospho-alpha-D-ribose 1-diphosphate + L-Glutamine => 5-Phosphoribosylamine. 5-Phosphoribosylamine + Diphosphate + L-Glutamate <=> L-Glutamine + 5-Phospho-alpha-D-ribose 1-diphosphate + H2O (R01072, EC 2.4.2.14). Catalysed by amidophosphoribosyltransferase: GOY12_02330.
2) 5-Phosphoribosylamine => 5'-Phosphoribosylglycinamide. ATP + 5-Phosphoribosylamine + Glycine <=> ADP + Orthophosphate + 5'-Phosphoribosylglycinamide (R04144, EC 6.3.4.13). Catalysed by phosphoribosylamine---glycine ligase: purD (GOY12_00045).
3) 5'-Phosphoribosylglycinamide => 5'-Phosphoribosyl-N-formylglycinamide. 10-Formyltetrahydrofolate + 5'-Phosphoribosylglycinamide <=> Tetrahydrofolate + 5'-Phosphoribosyl-N-formylglycinamide (R04325, EC 2.1.2.2). Catalysed by phosphoribosylglycinamide formyltransferase 1: GOY12_00065.
4) 5'-Phosphoribosyl-N-formylglycinamide => 2-(Formamido)-N1-(5'-phosphoribosyl)acetamidine. ATP + 5'-Phosphoribosyl-N-formylglycinamide + L-Glutamine + H2O <=> ADP + Orthophosphate + 2-(Formamido)-N1-(5'-phosphoribosyl)acetamidine + L-Glutamate (R04463, EC 6.3.5.3). Catalysed by phosphoribosylformylglycinamidine synthase subunit PurQ / glutaminase: GOY12_03605; phosphoribosylformylglycinamidine synthase subunit PurSL: GOY12_02315.
5) 2-(Formamido)-N1-(5'-phosphoribosyl)acetamidine => Aminoimidazole ribotide. ATP + 2-(Formamido)-N1-(5'-phosphoribosyl)acetamidine <=> ADP + Orthophosphate + Aminoimidazole ribotide (R04208, EC 6.3.3.1). Catalysed by phosphoribosylformylglycinamidine cyclo-ligase: GOY12_03630.
6) Aminoimidazole ribotide => 5-Carboxyamino-1-(5-phospho-D-ribosyl)imidazole. ATP + Aminoimidazole ribotide + HCO3- <=> ADP + Orthophosphate + 5-Carboxyamino-1-(5-phospho-D-ribosyl)imidazole (R07404, EC 6.3.4.18). Catalysed by 5-(carboxyamino)imidazole ribonucleotide synthase: GOY12_03325.
7) 5-Carboxyamino-1-(5-phospho-D-ribosyl)imidazole <=> 1-(5-Phospho-D-ribosyl)-5-amino-4-imidazolecarboxylate (R07405, EC 5.4.99.18). Catalysed by 5-(carboxyamino)imidazole ribonucleotide mutase: purE (GOY12_02825).
8) 1-(5-Phospho-D-ribosyl)-5-amino-4-imidazolecarboxylate <=> 1-(5'-Phosphoribosyl)-5-amino-4-(N-succinocarboxamide)-imidazole. ATP + 1-(5-Phospho-D-ribosyl)-5-amino-4-imidazolecarboxylate + L-Aspartate <=> ADP + Orthophosphate + 1-(5'-Phosphoribosyl)-5-amino-4-(N-succinocarboxamide)-imidazole (R04591, EC 6.3.2.6). Catalysed by phosphoribosylaminoimidazole-succinocarboxamide synthase: GOY12_03625.
9) 1-(5'-Phosphoribosyl)-5-amino-4-(N-succinocarboxamide)-imidazole <=> 1-(5'-Phosphoribosyl)-5-amino-4-imidazolecarboxamide. 1-(5'-Phosphoribosyl)-5-amino-4-(N-succinocarboxamide)-imidazole <=> Fumarate + 1-(5'-Phosphoribosyl)-5-amino-4-imidazolecarboxamide (R04559, EC 4.3.2.2). Catalysed by adenylosuccinate lyase: GOY12_01995.
10) 1-(5'-Phosphoribosyl)-5-amino-4-imidazolecarboxamide => 1-(5'-Phosphoribosyl)-5-formamido-4-imidazolecarboxamide. 10-Formyltetrahydrofolate + 1-(5'-Phosphoribosyl)-5-amino-4-imidazolecarboxamide <=> Tetrahydrofolate + 1-(5'-Phosphoribosyl)-5-formamido-4-imidazolecarboxamide (R04560, EC 2.1.2.3). Catalysed by phosphoribosylaminoimidazolecarboxamide formyltransferase / IMP cyclohydrolase: purH (GOY12_00515).
11) 1-(5'-Phosphoribosyl)-5-formamido-4-imidazolecarboxamide <=> IMP. IMP + H2O <=> 1-(5'-Phosphoribosyl)-5-formamido-4-imidazolecarboxamide (R01127, EC 3.5.4.10). Catalysed by phosphoribosylaminoimidazolecarboxamide formyltransferase / IMP cyclohydrolase: purH.

## Guanine ribonucleotide biosynthesis, IMP => GDP,GTP (module M00050, complete in this genome)
1) IMP => Xanthosine 5'-phosphate. IMP + NAD+ + H2O <=> Xanthosine 5'-phosphate + NADH + H+ (R01130, EC 1.1.1.205). Catalysed by IMP dehydrogenase: guaB (GOY12_00810).
2) Xanthosine 5'-phosphate => GMP. ATP + Xanthosine 5'-phosphate + Ammonia <=> AMP + Diphosphate + GMP (R01230, EC 6.3.5.2). Catalysed by GMP synthase (glutamine-hydrolysing): guaA (GOY12_00050). Alternatively: ATP + Xanthosine 5'-phosphate + L-Glutamine + H2O <=> AMP + Diphosphate + GMP + L-Glutamate (R01231, EC 6.3.5.2). Catalysed by GMP synthase (glutamine-hydrolysing): guaA.
3) GMP <=> GDP. ATP + GMP <=> ADP + GDP (R00332, EC 2.7.4.8). Catalysed by guanylate kinase: GOY12_00875.
4) GDP <=> GTP. ATP + GDP <=> ADP + GTP (R00330, EC 2.7.4.6). Catalysed by nucleoside-diphosphate kinase: GOY12_01500.

## Adenine ribonucleotide biosynthesis, IMP => ADP,ATP (module M00049, complete in this genome)
1) IMP => N6-(1,2-Dicarboxyethyl)-AMP. GTP + IMP + L-Aspartate <=> GDP + Orthophosphate + N6-(1,2-Dicarboxyethyl)-AMP (R01135, EC 6.3.4.4). Catalysed by adenylosuccinate synthase: GOY12_01320.
2) N6-(1,2-Dicarboxyethyl)-AMP => AMP. N6-(1,2-Dicarboxyethyl)-AMP <=> Fumarate + AMP (R01083, EC 4.3.2.2). Catalysed by adenylosuccinate lyase: GOY12_01995.
3) AMP <=> ADP. ATP + AMP <=> 2 ADP (R00127, EC 2.7.4.3). Catalysed by adenylate kinase: GOY12_01125.
4) ADP <=> ATP. ATP + NDP <=> ADP + Nucleoside triphosphate (R00331, EC 2.7.4.6). Catalysed by nucleoside-diphosphate kinase: GOY12_01500.

## Deoxyribonucleotide biosynthesis, ADP/GDP/CDP/UDP => dATP/dGTP/dCTP/dUTP (module M00053, complete in this genome)
1) ADP => dADP. dADP + Thioredoxin disulfide + H2O <=> Thioredoxin + ADP (R02017, EC 1.17.4.1). Catalysed by ribonucleoside-diphosphate reductase alpha chain: GOY12_00600; ribonucleoside-diphosphate reductase beta chain: GOY12_03065.
2) dADP <=> dATP. ATP + dADP <=> ADP + dATP (R01137, EC 2.7.4.6). Catalysed by nucleoside-diphosphate kinase: GOY12_01500.
3) New starting compound: GDP => dGDP. dGDP + Thioredoxin disulfide + H2O <=> GDP + Thioredoxin (R02019, EC 1.17.4.1). Catalysed by ribonucleoside-diphosphate reductase alpha chain: GOY12_00600; ribonucleoside-diphosphate reductase beta chain: GOY12_03065.
4) dGDP <=> dGTP. ATP + dGDP <=> ADP + dGTP (R01857, EC 2.7.4.6). Catalysed by nucleoside-diphosphate kinase: GOY12_01500.
5) New starting compound: CDP => dCDP. dCDP + Thioredoxin disulfide + H2O <=> Thioredoxin + CDP (R02024, EC 1.17.4.1). Catalysed by ribonucleoside-diphosphate reductase alpha chain: GOY12_00600; ribonucleoside-diphosphate reductase beta chain: GOY12_03065.
6) dCDP => dCTP. ATP + dCDP <=> ADP + dCTP (R02326, EC 2.7.4.6). Catalysed by nucleoside-diphosphate kinase: GOY12_01500.
7) New starting compound: UDP => dUDP. dUDP + Thioredoxin disulfide + H2O <=> Thioredoxin + UDP (R02018, EC 1.17.4.1). Catalysed by ribonucleoside-diphosphate reductase alpha chain: GOY12_00600; ribonucleoside-diphosphate reductase beta chain: GOY12_03065.
8) dUDP => dUTP. ATP + dUDP <=> ADP + dUTP (R02331, EC 2.7.4.6). Catalysed by nucleoside-diphosphate kinase: GOY12_01500.

## Further reactions
* IMP => Inosine. IMP + H2O <=> Inosine + Orthophosphate (R01126, EC 3.1.3.5). Catalysed by 5'/3'-nucleotidase: surE (GOY12_01360).
* AMP => Adenosine. AMP + H2O <=> Adenosine + Orthophosphate (R00183, EC 3.1.3.5). Catalysed by 5'/3'-nucleotidase: surE.
* GMP => Guanosine. GMP + H2O <=> Guanosine + Orthophosphate (R01227, EC 3.1.3.5). Catalysed by 5'/3'-nucleotidase: surE.
* D-Ribose 5-phosphate => 5-Phospho-alpha-D-ribose 1-diphosphate. ATP + D-Ribose 5-phosphate <=> AMP + 5-Phospho-alpha-D-ribose 1-diphosphate (R01049, EC 2.7.6.1). Catalysed by ribose-phosphate pyrophosphokinase: prs (GOY12_03505).
* dAMP <=> dADP. ATP + dAMP <=> ADP + dADP (R01547, EC 2.7.4.3). Catalysed by adenylate kinase: GOY12_01125.
* dAMP <=> Deoxyadenosine. dAMP + H2O <=> Deoxyadenosine + Orthophosphate (R02088, EC 3.1.3.5). Catalysed by 5'/3'-nucleotidase: surE.
* Xanthosine 5'-phosphate => Xanthosine. Xanthosine 5'-phosphate + H2O <=> Xanthosine + Orthophosphate (R02719, EC 3.1.3.5). Catalysed by 5'/3'-nucleotidase: surE.
* dGMP <=> Deoxyguanosine. dGMP + H2O <=> Deoxyguanosine + Orthophosphate (R01968, EC 3.1.3.5). Catalysed by 5'/3'-nucleotidase: surE.
* dGMP <=> dGDP. ATP + dGMP <=> ADP + dGDP (R02090, EC 2.7.4.8). Catalysed by guanylate kinase: GOY12_00875.
* N6-Succino-2-amino-2'-deoxyadenylate => dZMP. N6-Succino-2-amino-2'-deoxyadenylate <=> dZMP + Fumarate (R12851, EC 4.3.2.2). Catalysed by adenylosuccinate lyase: GOY12_01995.
* dZMP => dZDP. dZMP + ATP <=> dZDP + ADP (R12852, EC 2.7.4.8). Catalysed by guanylate kinase: GOY12_00875.
* dZDP => dZTP. dZDP + ATP <=> dZTP + ADP (R12853, EC 2.7.4.6). Catalysed by nucleoside-diphosphate kinase: GOY12_01500.
* dGTP => Deoxyguanosine. dGTP + H2O <=> Deoxyguanosine + Triphosphate (R01856, EC 3.1.5.1). Catalysed by dGTPase: GOY12_02520.
* IDP <=> ITP. ATP + IDP <=> ADP + ITP (R00722, EC 2.7.4.6). Catalysed by nucleoside-diphosphate kinase: GOY12_01500.
* dIDP <=> dITP. ATP + dIDP <=> ADP + dITP (R03530, EC 2.7.4.6). Catalysed by nucleoside-diphosphate kinase: GOY12_01500.
* 3'-AMP => Adenosine. 3'-AMP + H2O <=> Adenosine + Orthophosphate (R01562, EC 3.1.3.6). Catalysed by 5'/3'-nucleotidase: surE.
* Guanosine 3'-phosphate => Guanosine. Guanosine 3'-phosphate + H2O <=> Guanosine + Orthophosphate (R02148, EC 3.1.3.6). Catalysed by 5'/3'-nucleotidase: surE.

## Modules complete in this genome
* De novo purine biosynthesis, PRPP + glutamine => IMP (M00048)
* Adenine ribonucleotide biosynthesis, IMP => ADP,ATP (M00049)
* Guanine ribonucleotide biosynthesis, IMP => GDP,GTP (M00050)
* Deoxyribonucleotide biosynthesis, ADP/GDP/CDP/UDP => dATP/dGTP/dCTP/dUTP (M00053)
* PRPP biosynthesis, ribose-5P => PRPP (M00005)
